One subsystem of KBase model GCF_000215085.1, a genome-scale metabolic model of Desulforamulus ruminis DSM 2154: 3 reactions and 4 genes.
The model file names no subsystems; reactions are grouped by the subsystem or pathway that their identifiers have in BiGG, VMH, KEGG or MetaCyc, so a group may be only a fragment of its pathway.

reaction | equation | compartment | EC | gene rule | PMID
Acetoacetate:CoA ligase (AMP-forming) | ATP + CoA + Acetoacetate => PPi + AMP + H+ + Acetoacetyl-CoA | cytosol | 6.2.1.16 | DESRU_RS02840 and DESRU_RS05395 | -
butanoyl-CoA:phosphate butanoyltransferase | Phosphate + Butyryl-CoA <=> CoA + Butanoylphosphate | cytosol | 2.3.1.19 | DESRU_RS11405 | -
ATP:butanoate 1-phosphotransferase | ATP + Butyrate <=> ADP + Butanoylphosphate | cytosol | 2.7.2.7 | DESRU_RS11410 | -

Genes: DESRU_RS02840, DESRU_RS05395, DESRU_RS11405, DESRU_RS11410

Subsystem: Butanoate metabolism